akk_GCF_026072915.1 (Zhangjyfree/fast-mic-manuscript): dTDP-L-rhamnose biosynthesis
Organism: an organism or community that the file does not name
7 reactions and 3 genes.

reaction | equation | compartment | EC | gene rule | PMID
rxn00704_c0: alpha-D-Glucose 1-phosphate 1,6-phosphomutase | Glucose-1-phosphate ⇌ D-glucose-6-phosphate | cytosol | 5.4.2.2 | NZ_AP025943_1_1780 | -
rxn00778_c0: D-Ribose 1,5-phosphomutase | Ribose 1-phosphate ⇌ ribose-5-phosphate | cytosol | 5.4.2.2 | NZ_AP025943_1_1780 | -
rxn01675_c0: dTTP:alpha-D-glucose-1-phosphate thymidylyltransferase | Glucose-1-phosphate + TTP ⇌ PPi + dTDPglucose | cytosol | 2.7.7.24 | NZ_AP025943_1_1723 | -
rxn01997_c0: dTDPglucose 4,6-hydro-lyase | dTDPglucose → H2O + dTDP-4-oxo-6-deoxy-D-glucose | cytosol | 4.2.1.46 | NZ_AP025943_1_1722 | -
rxn02379_c0: alpha-D-Hexose 1-phosphate 1,6-phosphomutase | alpha-D-Hexose 1-phosphate ⇌ alpha-D-Hexose 6-phosphate | cytosol | 5.4.2.2 | NZ_AP025943_1_1780 | -
rxn12204_c0: alpha-D-glucose 1,6-phosphomutase | Glucose-1-phosphate ⇌ beta-D-Glucose 6-phosphate | cytosol | 5.4.2.2 | NZ_AP025943_1_1780 | -
rxn15115_c0: D-Ribose 1,5-phosphomutase | Ribose 1-phosphate ⇌ alpha-D-Ribose 5-phosphate | cytosol | 5.4.2.2 | NZ_AP025943_1_1780 | -

Genes: NZ_AP025943_1_1780, NZ_AP025943_1_1723, NZ_AP025943_1_1722